Flavonoid, isoflavonoid, and polyphenol metabolism in Campylobacter coli 2685
Subsystem of AGORA2 Campylobacter coli 2685, a genome-scale metabolic model of Campylobacter coli 2685, version 2.01. It holds 15 reactions and 9 genes.

- gamma-Coniceine + NADPH ⇌ Coniine + NADP+ in the cytosol. Gamma-Coniceine reductase, encoded by WP_002793872.1.
- Caffeoyl-CoA + Pelargonidin 3,5-di-beta-D-glucoside ⇌ CoA + H+ + Pelargonidin 3-glucoside 5-caffeoylglucoside in the cytosol. hydroxycinnamoyl-CoA:anthocyanidin 3,5-diglucoside 5-O-glucoside-6-O-hydroxycinnamoyltransferase, encoded by CCO112_RS05205.
- Caffeoyl-CoA + Delphinidin 3,5-diglucoside ⇌ CoA + Delphinidin 3-glucoside 5-caffoyl-glucoside + H+ in the cytosol. hydroxycinnamoyl-CoA:anthocyanidin 3,5-diglucoside 5-O-glucoside-6-O-hydroxycinnamoyltransferase, encoded by CCO112_RS05205.
- 4-coumaroyl-CoA(4-) + Pelargonidin 3,5-di-beta-D-glucoside ⇌ Pelargonidin 3-O-beta-D-glucoside 5-O-(6-coumaroyl-beta-D-glucoside) + CoA in the cytosol. hydroxycinnamoyl-CoA:anthocyanidin 3,5-diglucoside 5-O-glucoside-6-O-hydroxycinnamoyltransferase, encoded by CCO112_RS05205.
- 4-coumaroyl-CoA(4-) + Delphinidin 3,5-diglucoside ⇌ Delphinidin 3-O-beta-D-glucoside 5-O-(6-coumaroyl-beta-D-glucoside) + CoA in the cytosol. hydroxycinnamoyl-CoA:anthocyanidin 3,5-diglucoside 5-O-glucoside-6-O-hydroxycinnamoyltransferase, encoded by CCO112_RS05205.
- Caffeoyl-CoA + Cyanin ⇌ Cyanidin 3-glucoside 5-caffeoylglucoside + CoA + H+ in the cytosol. hydroxycinnamoyl-CoA:anthocyanidin 3,5-diglucoside 5-O-glucoside-6-O-hydroxycinnamoyltransferase, encoded by CCO112_RS05205.
- 4-coumaroyl-CoA(4-) + Cyanin ⇌ Cyanidin 3-O-beta-D-glucoside 5-O-(6-coumaroyl-beta-D-glucoside) + CoA in the cytosol. hydroxycinnamoyl-CoA:anthocyanidin 3,5-diglucoside 5-O-glucoside-6-O-hydroxycinnamoyltransferase, encoded by CCO112_RS05205.
- anthranilate + Malonyl-CoA ⇌ CoA + N-Malonylanthranilate in the cytosol. Malonyl-CoA:anthranilate N-malonyltransferase, encoded by CCO112_RS08050.
- 16-Methoxy-2,3-dihydro-3-hydroxytabersonine + S-Adenosyl-L-methionine ⇌ S-Adenosyl-L-homocysteine + Deacetoxyvindoline + H+ in the cytosol. S-adenosyl-L-methionine:16-methoxy-2,3-dihydro-3-hydroxytabersonine N-methyltransferase, encoded by CCO112_RS03820 or WP_002783229.1.
- S-Adenosyl-L-methionine + Apigenin ⇌ Acacetin + S-Adenosyl-L-homocysteine + H+ in the cytosol. S-Adenosyl-L-methionine:5,7,4-trihydroxyflavone 4-O-methyltransferase, encoded by CCO112_RS01600.
- NAD+ + (R)-Mandelate ⇌ Benzoylformate + H+ + NADH in the cytosol. (R)-mandelate:NAD+ 2-oxidoreductase, encoded by WP_002783302.1 or CCO112_RS01910.
- H2O + NAD+ + (R)-(+)-Citronellal ⇌ Citronellate + 2 H+ + NADH in the cytosol. (R)-(+)-Citronellal:NAD+ Oxidoreductase, encoded by WP_002783302.1 or CCO112_RS01910.
- H2O + NAD+ + (S)-3,7-Dimethyloct-6-enal ⇌ Citronellate + 2 H+ + NADH in the cytosol. (S)-(-)-Citronellal:NAD+ Oxidoreductase, encoded by CCO112_RS01910 or WP_002783302.1.
- Violaxanthin ⇌ Neoxanthin in the cytosol. violaxanthin-neoxanthin isomerase (epoxide-opening), encoded by FOC43_RS02670.
- 9-cis-Neoxanthin ⇌ 9-cis-Violaxanthin in the cytosol. violaxanthin-neoxanthin isomerase (epoxide-opening), encoded by FOC43_RS02670.

Genes: WP_002793872.1, CCO112_RS05205, CCO112_RS08050, CCO112_RS03820, WP_002783229.1, WP_002783302.1, CCO112_RS01910, CCO112_RS01600, FOC43_RS02670